One subsystem of Generic genome-scale metabolic model of Homo sapiens (QuantitativeBiology/ai-hackathon-humangem), a genome-scale metabolic model of Homo sapiens: 29 reactions and 1 gene.

1. fatty acid synthase ([ACP]), EC 2.3.1.85
   [ACP] + propanoyl-CoA -> CoA + propanoyl-[ACP]  (cytosol)
   Genes: FASN

2. fatty acid synthase (malonyl-[ACP]), EC 2.3.1.85
   H+ + malonyl-[ACP] + propanoyl-[ACP] -> [ACP] + 3-oxopentanoyl-[ACP] + CO2  (cytosol)
   Genes: FASN

3. fatty acid synthase (3-oxopentanoyl-[ACP]), EC 2.3.1.85
   3-oxopentanoyl-[ACP] + H+ + NADPH -> 3-hydroxypentanoyl-[ACP] + NADP+  (cytosol)
   Genes: FASN

4. fatty acid synthase (3-hydroxypentanoyl-[ACP]), EC 2.3.1.85
   3-hydroxypentanoyl-[ACP] -> (2E)-pentenoyl-[ACP] + H2O  (cytosol)
   Genes: FASN

5. fatty acid synthase ((2E)-pentenoyl-[ACP]), EC 2.3.1.85
   (2E)-pentenoyl-[ACP] + H+ + NADPH -> NADP+ + pentanoyl-[ACP]  (cytosol)
   Genes: FASN

6. fatty acid synthase (malonyl-[ACP]), EC 2.3.1.85
   H+ + malonyl-[ACP] + pentanoyl-[ACP] -> [ACP] + 3-oxoheptanoyl-[ACP] + CO2  (cytosol)
   Genes: FASN

7. fatty acid synthase (3-oxoheptanoyl-[ACP]), EC 2.3.1.85
   3-oxoheptanoyl-[ACP] + H+ + NADPH -> 3-hydroxyheptanoyl-[ACP] + NADP+  (cytosol)
   Genes: FASN

8. fatty acid synthase (3-hydroxyheptanoyl-[ACP]), EC 2.3.1.85
   3-hydroxyheptanoyl-[ACP] -> (2E)-heptenoyl-[ACP] + H2O  (cytosol)
   Genes: FASN

9. fatty acid synthase ((2E)-heptenoyl-[ACP]), EC 2.3.1.85
   (2E)-heptenoyl-[ACP] + H+ + NADPH -> heptanoyl-[ACP] + NADP+  (cytosol)
   Genes: FASN

10. fatty acid synthase (heptanoyl-[ACP]), EC 2.3.1.85
   H+ + heptanoyl-[ACP] + malonyl-[ACP] -> [ACP] + 3-oxononanoyl-[ACP] + CO2  (cytosol)
   Genes: FASN

11. fatty acid synthase (3-oxononanoyl-[ACP]), EC 2.3.1.85
   3-oxononanoyl-[ACP] + H+ + NADPH -> 3-hydroxynonanoyl-[ACP] + NADP+  (cytosol)
   Genes: FASN

12. fatty acid synthase (3-hydroxynonanoyl-[ACP]), EC 2.3.1.85
   3-hydroxynonanoyl-[ACP] -> (2E)-nonenoyl-[ACP] + H2O  (cytosol)
   Genes: FASN

13. fatty acid synthase ((2E)-nonenoyl-[ACP]), EC 2.3.1.85
   (2E)-nonenoyl-[ACP] + H+ + NADPH -> NADP+ + nonanoyl-[ACP]  (cytosol)
   Genes: FASN

14. fatty acid synthase (malonyl-[ACP]), EC 2.3.1.85
   H+ + malonyl-[ACP] + nonanoyl-[ACP] -> [ACP] + 3-oxoundecanoyl-[ACP] + CO2  (cytosol)
   Genes: FASN

15. fatty acid synthase (3-oxoundecanoyl-[ACP]), EC 2.3.1.85
   3-oxoundecanoyl-[ACP] + H+ + NADPH -> 3-hydroxyundecanoyl-[ACP] + NADP+  (cytosol)
   Genes: FASN

16. fatty acid synthase (3-hydroxyundecanoyl-[ACP]), EC 2.3.1.85
   3-hydroxyundecanoyl-[ACP] -> (2E)-undecenoyl-[ACP] + H2O  (cytosol)
   Genes: FASN

17. fatty acid synthase ((2E)-undecenoyl-[ACP]), EC 2.3.1.85
   (2E)-undecenoyl-[ACP] + H+ + NADPH -> NADP+ + undecanoyl-[ACP]  (cytosol)
   Genes: FASN

18. fatty acid synthase (malonyl-[ACP]), EC 2.3.1.85
   H+ + malonyl-[ACP] + undecanoyl-[ACP] -> [ACP] + 3-oxotridecanoyl-[ACP] + CO2  (cytosol)
   Genes: FASN

19. fatty acid synthase (3-oxotridecanoyl-[ACP]), EC 2.3.1.85
   3-oxotridecanoyl-[ACP] + H+ + NADPH -> 3-hydroxytridecanoyl-[ACP] + NADP+  (cytosol)
   Genes: FASN

20. fatty acid synthase (3-hydroxytridecanoyl-[ACP]), EC 2.3.1.85
   3-hydroxytridecanoyl-[ACP] -> (2E)-tridecenoyl-[ACP] + H2O  (cytosol)
   Genes: FASN

21. fatty acid synthase ((2E)-tridecenoyl-[ACP]), EC 2.3.1.85
   (2E)-tridecenoyl-[ACP] + H+ + NADPH -> NADP+ + tridecanoyl-[ACP]  (cytosol)
   Genes: FASN

22. fatty acid synthase (malonyl-[ACP]), EC 2.3.1.85
   H+ + malonyl-[ACP] + tridecanoyl-[ACP] -> [ACP] + 3-oxopentadecanoyl-[ACP] + CO2  (cytosol)
   Genes: FASN

23. fatty acid synthase (3-oxopentadecanoyl-[ACP]), EC 2.3.1.85
   3-oxopentadecanoyl-[ACP] + H+ + NADPH -> 3-hydroxypentadecanoyl-[ACP] + NADP+  (cytosol)
   Genes: FASN

24. fatty acid synthase (3-hydroxypentadecanoyl-[ACP]), EC 2.3.1.85
   3-hydroxypentadecanoyl-[ACP] -> (2E)-pentadecenoyl-[ACP] + H2O  (cytosol)
   Genes: FASN

25. fatty acid synthase ((2E)-pentadecenoyl-[ACP]), EC 2.3.1.85
   (2E)-pentadecenoyl-[ACP] + H+ + NADPH -> NADP+ + pentadecanoyl-[ACP]  (cytosol)
   Genes: FASN

26. fatty acid synthase (malonyl-[ACP]), EC 2.3.1.85
   H+ + malonyl-[ACP] + pentadecanoyl-[ACP] -> [ACP] + 3-oxoheptadecanoyl-[ACP] + CO2  (cytosol)
   Genes: FASN

27. fatty acid synthase (3-oxoheptadecanoyl-[ACP]), EC 2.3.1.85
   3-oxoheptadecanoyl-[ACP] + H+ + NADPH -> 3-hydroxyheptadecanoyl-[ACP] + NADP+  (cytosol)
   Genes: FASN

28. fatty acid synthase (3-hydroxyheptadecanoyl-[ACP]), EC 2.3.1.85
   3-hydroxyheptadecanoyl-[ACP] -> (2E)-heptadecenoyl-[ACP] + H2O  (cytosol)
   Genes: FASN

29. fatty acid synthase ((2E)-heptadecenoyl-[ACP]), EC 2.3.1.85
   (2E)-heptadecenoyl-[ACP] + H+ + NADPH -> heptadecanoyl-[ACP] + NADP+  (cytosol)
   Genes: FASN

Subsystem: Fatty acid biosynthesis (odd-chain)